One subsystem of Serinicoccus-marinus (paromita98/RECONSTRUCTION-OF-GENOME-SCALE-METABOLIC-MODEL), a genome-scale metabolic model of Serinicoccus marinus: 11 reactions and 1 gene.

1. D-Ribulose-5-phosphate 3-epimerase, EC 5.1.3.1
   D-Ribulose5-phosphate <=> D-Xylulose5-phosphate  (cytosol)
   KEGG R01529; MetaNetX MNXR104083

2. D-Fructose 6-phosphate:D-glyceraldehyde-3-phosphate glycolaldehyde transferase, EC 2.2.1.1
   D-fructose-6-phosphate + Glyceraldehyde3-phosphate <=> D-Xylulose5-phosphate + D-Erythrose4-phosphate  (cytosol)
   Genes: NZ_CP043808_1_1768517_1770508
   KEGG R01067; MetaNetX MNXR106812

3. Sedoheptulose-7-phosphate:D-glyceraldehyde-3-phosphate glycolaldehyde transferase, EC 2.2.1.1
   Glyceraldehyde3-phosphate + Sedoheptulose7-phosphate <=> ribose-5-phosphate + D-Xylulose5-phosphate  (cytosol)
   Genes: NZ_CP043808_1_1768517_1770508
   MetaNetX MNXR107105

4. sedoheptulose-7-phosphate:D-glyceraldehyde-3-phosphate glycolaldehydetransferase, EC 2.2.1.1
   ribose-5-phosphate + Aminofructose 6-phosphate <=> Sedoheptulose7-phosphate + Iminoerythrose 4-phosphate  (cytosol)
   Genes: NZ_CP043808_1_1768517_1770508
   MetaNetX MNXR110376

5. D-Sedoheptulose-7-phosphate:thiamin diphosphate glycolaldehydetransferase, EC 2.2.1.1
   TPP + Sedoheptulose7-phosphate <=> ribose-5-phosphate + 2-(1,2-Dihydroxyethyl)-TPP  (cytosol)
   Genes: NZ_CP043808_1_1768517_1770508
   MetaNetX MNXR110600

6. D-xylulose-5-phosphate:thiamin diphosphate glycolaldehydetransferase, EC 2.2.1.1
   TPP + D-Xylulose5-phosphate <=> Glyceraldehyde3-phosphate + 2-(1,2-Dihydroxyethyl)-TPP  (cytosol)
   Genes: NZ_CP043808_1_1768517_1770508
   KEGG R06861; MetaNetX MNXR110598

7. Sedoheptulose-7-phosphate:D-glyceraldehyde-3-phosphate glycolaldehyde transferase, EC 2.2.1.1
   Glyceraldehyde3-phosphate + Sedoheptulose7-phosphate <=> D-Xylulose5-phosphate + alpha-D-Ribose 5-phosphate  (cytosol)
   Genes: NZ_CP043808_1_1768517_1770508

8. beta-D-Fructose 6-phosphate:D-glyceraldehyde-3-phosphate glycolaldehyde transferase, EC 2.2.1.1
   Glyceraldehyde3-phosphate + 6-O-phosphonato-beta-D-fructofuranose <=> D-Xylulose5-phosphate + D-Erythrose4-phosphate  (cytosol)
   Genes: NZ_CP043808_1_1768517_1770508

9. sedoheptulose-7-phosphate:D-glyceraldehyde-3-phosphate glycolaldehydetransferase, EC 2.2.1.1
   Aminofructose 6-phosphate + alpha-D-Ribose 5-phosphate <=> Sedoheptulose7-phosphate + Iminoerythrose 4-phosphate  (cytosol)
   Genes: NZ_CP043808_1_1768517_1770508

10. D-Sedoheptulose-7-phosphate:thiamin diphosphate glycolaldehydetransferase, EC 2.2.1.1
   TPP + Sedoheptulose7-phosphate <=> 2-(1,2-Dihydroxyethyl)-TPP + alpha-D-Ribose 5-phosphate  (cytosol)
   Genes: NZ_CP043808_1_1768517_1770508

11. Ribulose Phosphate 3 Epimerase, EC 5.1.3.1
   L-ribulose-5-phosphate <=> L-Xylulose 5-phosphate  (cytosol)

Subsystem: pentose phosphate pathway (partial)